Model Exported from COBRA Toolbox (emilpaulitz/PCM): Glutathione metabolism
Organism: an organism or community that the file does not name
10 reactions and 7 genes.

1. glutathione:NADP+ oxidoreductase, EC 1.8.1.7
   NADPH + H+, proton + Glutathione disulfide + 0.28052 prot_G00774 → NADP+ + 2 Glutathione  (chloroplast)
   Genes: ATTaz_0_3G50150

2. glutathione:hydrogen-peroxide oxidoreductase, EC 1.11.1.9
   Hydrogen peroxide + 2 Glutathione + 0.0106857 prot_Q9SZ54 → 2 H2O, water + Glutathione disulfide  (chloroplast)
   Genes: At4g31870
   Note: Imported from aragem model, gpr from Uniprot

3. glutathione gamma-glutamylaminopeptidase, EC 3.4.19.13
   H2O, water + Glutathione + 0.446751 prot_standard → Glutamate + Cys-Gly  (chloroplast)
   Note: Evidence and GPR from Uniprot or BRENDA

4. L-glutamate:L-cysteine gamma-ligase (ADP-forming), EC 6.3.2.2
   Adenosine 5-triphosphate + Glutamate + Cysteine + 2.0498 prot_G00971 → Adenosine 5-diphosphate + Orthophosphate + gamma-L-Glutamyl-L-cysteine  (chloroplast)
   Genes: ATTaz_0_4G30310

5. gamma-L-glutamyl-L-cysteine:glycine ligase (ADP-forming), EC 6.3.2.3
   Adenosine 5-triphosphate + Glycine + gamma-L-Glutamyl-L-cysteine + 1.06773 prot_P46416 → Adenosine 5-diphosphate + Orthophosphate + Glutathione + 2 H+, proton  (chloroplast)
   Genes: At5g27380
   Note: Imported from aragem model, gpr from Uniprot

6. glutathione:dehydroascorbate oxidoreductase, EC 1.8.5.1
   2 Glutathione + Dehydroascorbate + 7.93404e-05 prot_Q8LE52 → Ascorbate + Glutathione disulfide  (chloroplast)
   Genes: At5g16710
   Note: Imported from aragem model, gpr from Uniprot

7. L-cysteinylglycine dipeptidase, EC 3.4.11.1, 3.4.11.2, 3.4.11.23, 3.4.13.-
   H2O, water + Cys-Gly + 0.143914 prot_Q8RX72 → Glycine + Cysteine  (chloroplast)
   Genes: At4g30910
   Note: Imported from aragem model, gpr from Uniprot

8. L-cysteinylglycine dipeptidase, EC 3.4.11.1, 3.4.11.2, 3.4.11.23, 3.4.13.-
   H2O, water + Cys-Gly + 0.143954 prot_Q944P7 → Glycine + Cysteine  (chloroplast)
   Genes: At4g30920
   Note: Imported from aragem model, gpr from Uniprot

9. Isocitrate:NADP+ oxidoreductase (decarboxylating), EC 1.1.1.42
   NADP+ + Isocitrate + 0.446751 prot_standard → NADPH + alpha-Ketoglutarate, 2-Oxoglutarate + CO2, carbon dioxide  (chloroplast)

10. Isocitrate:NADP+ oxidoreductase (decarboxylating) (reversible), EC 1.1.1.42
   NADPH + alpha-Ketoglutarate, 2-Oxoglutarate + CO2, carbon dioxide + 0.446751 prot_standard → NADP+ + Isocitrate  (chloroplast)